Cardiolipin Biosynthesis CL(18:2(9Z,12Z)/20:3(11Z,14Z,17Z)/18:4(6Z,9Z,12Z,15Z)/18:2(9Z,12Z)) (SMP0248112, PW249875)

Organism: Homo sapiens
Category: Metabolic

Description
Cardiolipin (CL) is an important component of the inner mitochondrial membrane where it constitutes about 20% of the total lipid composition. It is essential for the optimal function of numerous enzymes that are involved in mitochondrial energy metabolism (Wikipedia). Cardiolipin biosynthesis occurs mainly in the mitochondria, but there also exists an alternative synthesis route for CDP-diacylglycerol that takes place in the endoplasmic reticulum. This second route may supplement this pathway. All membrane-localized enzymes are coloured dark green in the image. First, dihydroxyacetone phosphate (or glycerone phosphate) from glycolysis is used by the cytosolic enzyme glycerol-3-phosphate dehydrogenase [NAD(+)] to synthesize sn-glycerol 3-phosphate. Second, the mitochondrial outer membrane enzyme glycerol-3-phosphate acyltransferase esterifies an acyl-group to the sn-1 position of sn-glycerol 3-phosphate to form 1-acyl-sn-glycerol 3-phosphate (lysophosphatidic acid or LPA). Third, the enzyme 1-acyl-sn-glycerol-3-phosphate acyltransferase converts LPA into phosphatidic acid (PA or 1,2-diacyl-sn-glycerol 3-phosphate) by esterifying an acyl-group to the sn-2 position of the glycerol backbone. PA is then transferred to the inner mitochondrial membrane to continue cardiolipin synthesis. Fourth, magnesium-dependent phosphatidate cytidylyltransferase catalyzes the conversion of PA into CDP-diacylglycerol. Fifth, CDP-diacylglycerol--glycerol-3-phosphate 3-phosphatidyltransferase synthesizes phosphatidylglycerophosphate (PGP). Sixth, phosphatidylglycerophosphatase and protein-tyrosine phosphatase dephosphorylates PGP to form phosphatidylglycerol (PG). Last, cardiolipin synthase catalyzes the synthesis of cardiolipin by transferring a phosphatidyl group from a second CDP-diacylglycerol to PG. It requires a divalent metal cation cofactor.

Proteins
Glycerol-3-phosphate dehydrogenase [NAD(+)], cytoplasmic (GPD1, P21695); 1-Acyl-sn-glycerol-3-phosphate acyltransferase epsilon (AGPAT5, Q9NUQ2); Phosphatidate cytidylyltransferase 2 (CDS2, O95674); CDP-diacylglycerol--glycerol-3-phosphate 3-phosphatidyltransferase, mitochondrial (PGS1, Q32NB8); Phosphatidylglycerophosphatase and protein-tyrosine phosphatase 1 (PTPMT1, Q8WUK0); Cardiolipin synthase (CRLS1, Q9UJA2); Glycerol-3-phosphate acyltransferase

Genes in the diagram
GPAM

Metabolites
Coenzyme A; Cytidine monophosphate; Cytidine triphosphate; Dihydroxyacetone phosphate; Eicosatrienoyl-CoA; Glycerol 3-phosphate; Hydrogen Ion; Linoleoyl-CoA; LysoPA(18:2(9Z,12Z)/0:0); NAD; NADH; PG(16:0/16:0); Phosphate; Pyrophosphate; Water

Reactions among these elements
1. Dihydroxyacetone phosphate + NADH => Glycerol 3-phosphate + NAD; catalysed by Glycerol-3-phosphate dehydrogenase [NAD(+)], cytoplasmic (GPD1)
2. Linoleoyl-CoA + Glycerol 3-phosphate => Coenzyme A + LysoPA(18:2(9Z,12Z)/0:0); catalysed by Glycerol-3-phosphate acyltransferase (GPAM), glycerol-3-phosphate acyltransferase

References
PMID 16678169, PMID 21173190, PMID 22409430, PMID 18238778, PMID 24549054, PMID 7772607, PMID 14702039, PMID 17974005